Pyruvate metabolism in Achromobacter xylosoxidans
Subsystem of Achromobacter xylosoxidans GCF_001641525.1 (cristalzucsd/Achromobacter_xylosoxidans), a genome-scale metabolic model of Achromobacter xylosoxidans. It holds 9 reactions and 13 genes.
The model file names no subsystems; reactions are grouped by the subsystem or pathway that their identifiers have in BiGG, VMH, KEGG or MetaCyc, so a group may be only a fragment of its pathway.

1. Acetyl-CoA synthetase, EC 6.2.1.1
   Acetate + ATP + CoA => Acetyl-CoA + Diphosphate + AMP  (cytoplasm)
   Genes: G_WP_063955269__46__1 or G_WP_063952694__46__1 or G_WP_063952749__46__1 or G_WP_063954728__46__1

2. Acetaldehyde dehydrogenase (acetylating), EC 1.2.1.10
   NAD+ + CoA + Acetaldehyde <=> H+ + Acetyl-CoA + NADH  (cytoplasm)
   Genes: G_WP_063953627__46__1

3. Pyruvate synthase
   2 Flavodoxin semi oxidized + Pyruvate + CoA <=> 2 Flavodoxin reduced + H+ + Acetyl-CoA + CO2  (cytoplasm)

4. Phosphotransacetylase, EC 2.3.1.8
   Acetyl-CoA + Phosphate <=> Acetyl phosphate + CoA  (cytoplasm)
   Genes: G_WP_063952712__46__1 or G_WP_301336439__46__1 or G_WP_301336441__46__1 or G_WP_063952712__46__1 or G_WP_301336439__46__1 or G_WP_301336441__46__1

5. Acetate kinase, EC 2.7.2.15, 2.7.2.1
   Acetate + ATP <=> Acetyl phosphate + ADP  (cytoplasm)
   Genes: G_WP_063953230__46__1 or G_WP_063953230__46__1

6. Alcohol dehydrogenase (ethanol), EC 1.1.1.71, 1.1.1.1
   NAD+ + Ethanol <=> H+ + NADH + Acetaldehyde  (cytoplasm)
   Genes: G_WP_063953627__46__1 or G_WP_063953185__46__1 or G_WP_063954961__46__1

7. D-lactate dehydrogenase, EC 1.1.1.28
   NAD+ + D-Lactate <=> H+ + Pyruvate + NADH  (cytoplasm)
   Genes: G_WP_063957132__46__1

8. Pyruvate formate lyase, EC 2.3.1.54
   Pyruvate + CoA => Acetyl-CoA + Formate  (cytoplasm)

9. Formate-hydrogen lyase
   H+ + Formate => Hydrogen + CO2  (cytoplasm)
   Genes: G_WP_063955430__46__1 Closed in the default model.

Genes: G_WP_063953627__46__1, G_WP_063955269__46__1, G_WP_063952694__46__1, G_WP_063952749__46__1, G_WP_063954728__46__1, G_WP_063953230__46__1, G_WP_063953185__46__1, G_WP_063954961__46__1, G_WP_063955430__46__1, G_WP_063957132__46__1, G_WP_063952712__46__1, G_WP_301336439__46__1, G_WP_301336441__46__1